Cardiolipin Biosynthesis CL(20:4(5Z,8Z,11Z,14Z)/20:5(5Z,8Z,11Z,14Z,17Z)/20:5(5Z,8Z,11Z,14Z,17Z)/20:3(11Z,14Z,17Z)) (SMP0337930)

Organism: Mus musculus
Category: Metabolite Pathway / Metabolic

Summary:
Cardiolipin (CL) is an important component of the inner mitochondrial membrane where it constitutes about 20% of the total lipid composition. It is essential for the optimal function of numerous enzymes that are involved in mitochondrial energy metabolism (Wikipedia). Cardiolipin biosynthesis occurs mainly in the mitochondria, but there also exists an alternative synthesis route for CDP-diacylglycerol that takes place in the endoplasmic reticulum. This second route may supplement this pathway. All membrane-localized enzymes are coloured dark green in the image. First, dihydroxyacetone phosphate (or glycerone phosphate) from glycolysis is used by the cytosolic enzyme glycerol-3-phosphate dehydrogenase [NAD(+)] to synthesize sn-glycerol 3-phosphate. Second, the mitochondrial outer membrane enzyme glycerol-3-phosphate acyltransferase esterifies an acyl-group to the sn-1 position of sn-glycerol 3-phosphate to form 1-acyl-sn-glycerol 3-phosphate (lysophosphatidic acid or LPA). Third, the enzyme 1-acyl-sn-glycerol-3-phosphate acyltransferase converts LPA into phosphatidic acid (PA or 1,2-diacyl-sn-glycerol 3-phosphate) by esterifying an acyl-group to the sn-2 position of the glycerol backbone. PA is then transferred to the inner mitochondrial membrane to continue cardiolipin synthesis. Fourth, magnesium-dependent phosphatidate cytidylyltransferase catalyzes the conversion of PA into CDP-diacylglycerol. Fifth, CDP-diacylglycerol--glycerol-3-phosphate 3-phosphatidyltransferase synthesizes phosphatidylglycerophosphate (PGP). Sixth, phosphatidylglycerophosphatase and protein-tyrosine phosphatase dephosphorylates PGP to form phosphatidylglycerol (PG). Last, cardiolipin synthase catalyzes the synthesis of cardiolipin by transferring a phosphatidyl group from a second CDP-diacylglycerol to PG. It requires a divalent metal cation cofactor.

References:
PMID 3027100, PMID 3755721, PMID 3015943, PMID 1721057, PMID 16682971, PMID 16141072